Amino sugar and nucleotide sugar metabolism in Companilactobacillus farciminis
Subsystem of Lactobacillus farciminis strain 8-2 (Tjmoutinho/Lactobacillus), a genome-scale metabolic model of Companilactobacillus farciminis. It holds 11 reactions and 11 genes.
The model file names no subsystems; reactions are grouped by the subsystem or pathway that their identifiers have in BiGG, VMH, KEGG or MetaCyc, so a group may be only a fragment of its pathway.

reaction | equation | compartment | EC | gene rule | PMID
CDP-3,6-dideoxy-D-glucose 2-epimerase | CDPparatose ⇌ CDPtyvelose | cytosol | 5.1.3.10 | 1612_._31_._peg_._2501 | -
UDP-N-acetylmuramate:NADP+ oxidoreductase | NADP + UDP-MurNAc ⇌ NADPH + H+ + UDP-N-acetylglucosamine enolpyruvate | cytosol | 1.1.1.158, 1.3.1.98 | 1612_._31_._peg_._1874 | -
Phosphoenolpyruvate:UDP-N-acetyl-D-glucosamine 1-carboxyvinyl-transferase | UDP-N-acetylglucosamine + Phosphoenolpyruvate ⇌ Phosphate + UDP-N-acetylglucosamine enolpyruvate | cytosol | 2.5.1.7 | 1612_._31_._peg_._1098 or 1612_._31_._peg_._454 | -
Acetyl-CoA:D-glucosamine-1-phosphate N-acetyltransferase | Acetyl-CoA + D-Glucosamine1-phosphate → CoA + H+ + N-Acetyl-D-glucosamine1-phosphate | cytosol | 2.3.1.157 | 1612_._31_._peg_._444 and 1612_._31_._peg_._444 | -
UTP:N-acetyl-alpha-D-glucosamine-1-phosphate uridylyltransferase | UTP + N-Acetyl-D-glucosamine1-phosphate ⇌ PPi + UDP-N-acetylglucosamine | cytosol | 2.7.7.23 | 1612_._31_._peg_._444 and 1612_._31_._peg_._444 | -
UDP-N-acetyl-D-glucosamine 2-epimerase | H2O + UDP-N-acetylglucosamine → UDP + N-Acetyl-D-mannosamine | cytosol | 3.2.1.183, 5.1.3.14 | 1612_._31_._peg_._2501 | -
ATP:N-acyl-D-mannosamine 6-phosphotransferase | ATP + N-Acetyl-D-mannosamine ⇌ ADP + H+ + N-Acetylmannosamine 6-phosphate | cytosol | 2.7.1.60 | 1612_._31_._peg_._118 or 1612_._31_._peg_._894 | -
UDP-N-acetyl-D-glucosamine 4-epimerase | UDP-N-acetylglucosamine ⇌ UDP-N-acetyl-D-galactosamine | cytosol | 5.1.3.2, 5.1.3.7 | 1612_._31_._peg_._2432 | -
UDP-N-acetyl-D-glucosamine 2-epimerase | UDP-N-acetylglucosamine ⇌ UDP-N-acetyl-D-mannosamine | cytosol | 5.1.3.14 | 1612_._31_._peg_._2501 | -
D-Glucosamine 1-phosphate 1,6-phosphomutase | D-Glucosamine1-phosphate ⇌ D-Glucosamine phosphate | cytosol | 5.4.2.10 | 1612_._31_._peg_._1868 or 1612_._31_._peg_._955 | -
D-glucosamine-6-phosphate aminohydrolase (ketol isomerizing) | H2O + D-Glucosamine phosphate → NH3 + D-fructose-6-phosphate | cytosol | 3.5.99.6 | 1612_._31_._peg_._1794 | -

Genes: 1612_._31_._peg_._2501, 1612_._31_._peg_._2432, 1612_._31_._peg_._118, 1612_._31_._peg_._894, 1612_._31_._peg_._1794, 1612_._31_._peg_._1874, 1612_._31_._peg_._1098, 1612_._31_._peg_._454, 1612_._31_._peg_._444, 1612_._31_._peg_._1868, 1612_._31_._peg_._955